Intracellular demand in Pseudomonas putida KT2440
Subsystem of m9-EX_glc_e:7.44Context_Model (extrevaro/e-merlin), a genome-scale metabolic model of Pseudomonas putida KT2440. It holds 3 reactions.
The model file names no subsystems; reactions are grouped by the subsystem or pathway that their identifiers have in BiGG, VMH, KEGG or MetaCyc, so a group may be only a fragment of its pathway.

Boundary reactions, cytosol, leaves the system: 5'-deoxyribose; S-Adenosyl-4-methylthio-2-oxobutanoate; Tripeptide derivated from pqq biosynthesis.